Pyrimidine synthesis in Streptococcus sobrinus TCI 53
Subsystem of AGORA2 Streptococcus sobrinus TCI 53, a genome-scale metabolic model of Streptococcus sobrinus TCI 53, version 2.01. It holds 23 reactions and 16 genes.

1. Carbamoyl-Phosphate Synthase (Glutamine-Hydrolysing) (CBPS), EC 6.3.5.5
   2 ATP + L-glutamine + H2O + Bicarbonate → 2 ADP + Carbamoyl phosphate + L-glutamate + 2 H+ + phosphate  (cytosol)
   Genes: K15_RS0110730 and K15_RS0107595

2. aspartate carbamoyltransferase (ASPCT), EC 2.1.3.2
   L-aspartate + Carbamoyl phosphate → N-Carbamoyl-L-aspartate + H+ + phosphate  (cytosol)
   Genes: K15_RS0100990

3. Dihydroorotase (DHORTS), EC 3.5.2.3
   (S)-dihydroorotate + H2O ⇌ N-Carbamoyl-L-aspartate + H+  (cytosol)
   Genes: K15_RS0103705

4. CTP Synthase (Glutamine) (CTPS2), EC 6.3.4.2
   ATP + L-glutamine + H2O + UTP → ADP + CTP + L-glutamate + 2 H+ + phosphate  (cytosol)
   Genes: K15_RS0104640

5. dihydoorotic acid dehydrogenase (quinone8) (DHORD2), EC 1.3.5.2
   (S)-dihydroorotate + Ubiquinone-8 → Orotate + Ubiquinol-8  (cytosol)
   Genes: K15_RS0103670 and (K15_RS0103675 or K15_RS0109325)

6. Orotidine-5-phosphate pyrophosphate phosphoribosyltransferase (OROTPT), EC 2.4.2.10
   Orotate + 5-Phospho-alpha-D-ribose 1-diphosphate → Orotidine 5-phosphate + Diphosphate  (cytosol)
   Genes: K15_RS0103685

7. Orotidine-5-Phosphate Decarboxylase (OMPDC), EC 4.1.1.23
   H+ + Orotidine 5-phosphate → CO2 + UMP  (cytosol)
   Genes: K15_RS0103680

8. dihydroorotic acid (menaquinone-8) (DHORD5), EC 1.3.5.2
   (S)-dihydroorotate + Menaquinone 8 → Menaquinol 8 + Orotate  (cytosol)
   Genes: (K15_RS0109325 or K15_RS0103675) and K15_RS0103670

9. Uridine Kinase (ATP:Uridine) (URIK1), EC 2.7.1.213, 2.7.1.48
   ATP + Uridine → ADP + H+ + UMP  (cytosol)
   Genes: K15_RS0100205

10. cytidine kinase (dCTP:Cytidine) (URIK10), EC 2.7.1.48
   Cytidine + dCTP → CMP + dCDP + H+  (cytosol)
   Genes: K15_RS0100205

11. cytidine kinase (dUTP:Cytidine) (URIK11), EC 2.7.1.48
   Cytidine + dUTP → CMP + dUDP + H+  (cytosol)
   Genes: K15_RS0100205

12. cytidine kinase (dATP:Cytidine) (URIK12), EC 2.7.1.48
   Cytidine + dATP → CMP + dADP + H+  (cytosol)
   Genes: K15_RS0100205

13. cytidine kinase (dGTP:Cytidine) (URIK13), EC 2.7.1.48
   Cytidine + dGTP → CMP + dGDP + H+  (cytosol)
   Genes: K15_RS0100205

14. cytidine kinase (dTTP:Cytidine) (URIK14), EC 2.7.1.48
   Cytidine + dTTP → CMP + dTDP + H+  (cytosol)
   Genes: K15_RS0100205

15. uridine kinase (GTP:Uridine) (URIK2), EC 2.7.1.48
   GTP + Uridine → GDP + H+ + UMP  (cytosol)
   Genes: K15_RS0100205

16. uridine kinase (ITP:Uridine) (URIK3), EC 2.7.1.48
   ITP(3-) + Uridine → H+ + IDP(3-) + UMP  (cytosol)
   Genes: K15_RS0100205

17. uridine kinase (UTP:Uridine) (URIK4), EC 2.7.1.48
   Uridine + UTP → H+ + UDP + UMP  (cytosol)
   Genes: K15_RS0100205

18. uridine kinase (dCTP:Uridine) (URIK5), EC 2.7.1.48
   dCTP + Uridine → dCDP + H+ + UMP  (cytosol)
   Genes: K15_RS0100205

19. uridine kinase (dUTP:Uridine) (URIK6), EC 2.7.1.48
   dUTP + Uridine → dUDP + H+ + UMP  (cytosol)
   Genes: K15_RS0100205

20. uridine kinase (dATP:Uridine) (URIK7), EC 2.7.1.48
   dATP + Uridine → dADP + H+ + UMP  (cytosol)
   Genes: K15_RS0100205

21. uridine kinase (dGTP:Uridine) (URIK8), EC 2.7.1.48
   dGTP + Uridine → dGDP + H+ + UMP  (cytosol)
   Genes: K15_RS0100205

22. uridine kinase (dTTP:Uridine) (URIK9), EC 2.7.1.48
   dTTP + Uridine → dTDP + H+ + UMP  (cytosol)
   Genes: K15_RS0100205

23. yUMP synthetase (YUMPS), EC 4.2.1.70
   alpha-D-Ribose 5-phosphate + uracil ⇌ H2O + Pseudouridine 5-phosphate  (cytosol)
   Genes: (K15_RS0109210 and K15_RS0102595) or (K15_RS0108305 and K15_RS0100975 and unknown genes and K15_RS0100040 and unknown gene)